A KEGG organism pathway
Organism: Escherichia coli O8 IAI1 (commensal) (Prokaryotes > Bacteria > Enterobacteria > Escherichia)
Genes are placed on KEGG's reference pathway by orthology. The organism may not use every step.

## Reaction sequence 1
(1) L-Glutamine => Carbamoyl phosphate. 2 ATP + L-Glutamine + HCO3- + H2O <=> 2 ADP + Orthophosphate + L-Glutamate + Carbamoyl phosphate (R00575, EC 6.3.5.5). Catalysed by carbamoyl-phosphate synthase large subunit: carB (ECIAI1_0034); carbamoyl-phosphate synthase small subunit: carA (ECIAI1_0033).
(2) Carbamoyl phosphate => N-Carbamoyl-L-aspartate. Carbamoyl phosphate + L-Aspartate <=> Orthophosphate + N-Carbamoyl-L-aspartate (R01397, EC 2.1.3.2). Catalysed by aspartate carbamoyltransferase catalytic subunit: pyrB (ECIAI1_4477); aspartate carbamoyltransferase regulatory subunit: pyrI (ECIAI1_4476).
(3) N-Carbamoyl-L-aspartate <=> (S)-Dihydroorotate. (S)-Dihydroorotate + H2O <=> N-Carbamoyl-L-aspartate (R01993, EC 3.5.2.3). Catalysed by dihydroorotase: pyrC (ECIAI1_1097).
(4) (S)-Dihydroorotate <=> Orotate. (S)-Dihydroorotate + Quinone <=> Orotate + Hydroquinone (R01868, EC 1.3.5.2). Catalysed by dihydroorotate dehydrogenase: pyrD (ECIAI1_0986).
(5) Orotate + 5-Phospho-alpha-D-ribose 1-diphosphate <=> Orotidine 5'-phosphate. Orotidine 5'-phosphate + Diphosphate <=> Orotate + 5-Phospho-alpha-D-ribose 1-diphosphate (R01870, EC 2.4.2.10). Catalysed by orotate phosphoribosyltransferase: pyrE (ECIAI1_3813).
(6) Orotidine 5'-phosphate => UMP. Orotidine 5'-phosphate <=> UMP + CO2 (R00965, EC 4.1.1.23). Catalysed by orotidine-5'-phosphate decarboxylase: pyrF (ECIAI1_1304).

## Reaction sequence 2
(1) UDP => dUDP. dUDP + Thioredoxin disulfide + H2O <=> Thioredoxin + UDP (R02018, EC 1.17.4.1). Catalysed by ribonucleoside-diphosphate reductase alpha chain: nrdE (ECIAI1_2771), nrdA (ECIAI1_2312); ribonucleoside-diphosphate reductase beta chain: nrdF (ECIAI1_2772), nrdB (ECIAI1_2313).
(2) dUDP <=> dUTP. ATP + dUDP <=> ADP + dUTP (R02331, EC 2.7.4.6). Catalysed by nucleoside-diphosphate kinase: ndk (ECIAI1_2570).
(3) dUTP => dUMP. dUTP + H2O <=> dUMP + Diphosphate (R02100, EC 3.6.1.23). Catalysed by dUTP diphosphatase: dut (ECIAI1_3811).
(4) dUMP => dTMP. dUMP + 5,10-Methylenetetrahydrofolate <=> Dihydrofolate + dTMP (R02101, EC 2.1.1.45). Catalysed by thymidylate synthase: thyA (ECIAI1_2935).
(5) dTMP => dTDP. ATP + dTMP <=> ADP + dTDP (R02094, EC 2.7.4.9). Catalysed by dTMP kinase: tmk (ECIAI1_1133).
(6) dTDP <=> dTTP. ATP + dTDP <=> ADP + dTTP (R02093, EC 2.7.4.6). Catalysed by nucleoside-diphosphate kinase: ndk.

## Reaction sequence 3
(1) UMP <=> UDP. ATP + UMP <=> ADP + UDP (R00158, EC 2.7.4.22). Catalysed by uridylate kinase: pyrH (ECIAI1_0169).
(2) UDP <=> UTP. ATP + UDP <=> ADP + UTP (R00156, EC 2.7.4.6). Catalysed by nucleoside-diphosphate kinase: ndk.
(3) UTP => CTP. ATP + UTP + Ammonia <=> ADP + Orthophosphate + CTP (R00571, EC 6.3.4.2). Catalysed by CTP synthase: pyrG (ECIAI1_2888). Alternatively: ATP + UTP + L-Glutamine + H2O <=> ADP + Orthophosphate + CTP + L-Glutamate (R00573, EC 6.3.4.2). Catalysed by CTP synthase: pyrG.
(4) CTP <=> CDP. ATP + CDP <=> ADP + CTP (R00570, EC 2.7.4.6). Catalysed by nucleoside-diphosphate kinase: ndk.

## Reaction sequence 4
(1) Uracil => (Z)-3-Ureidoacrylate peracid. Uracil + Reduced FMN + Oxygen <=> (Z)-3-Ureidoacrylate peracid + FMN (R09936, EC 1.14.99.46). Catalysed by pyrimidine oxygenase: rutA (ECIAI1_1057); flavin reductase: rutF (ECIAI1_1052).
(2) (Z)-3-Ureidoacrylate peracid => (Z)-3-Peroxyaminoacrylate. (Z)-3-Ureidoacrylate peracid + H2O <=> (Z)-3-Peroxyaminoacrylate + Carbamate (R09947, EC 3.5.1.110). Catalysed by ureidoacrylate peracid hydrolase: rutB (ECIAI1_1056).
(3) (Z)-3-Peroxyaminoacrylate <=> Aminoacrylate (R09982). Catalysed by aminoacrylate peracid reductase: rutC (ECIAI1_1055).
(4) Aminoacrylate => 3-Oxopropanoate. Aminoacrylate + H2O <=> 3-Oxopropanoate + Ammonia (R09983, EC 3.5.1.-). Catalysed by aminoacrylate hydrolase: rutD (ECIAI1_1054).
(5) 3-Oxopropanoate => 3-Hydroxypropanoate. 3-Hydroxypropanoate + NADP+ <=> 3-Oxopropanoate + NADPH + H+ (R09289, EC 1.1.1.-). Catalysed by 3-hydroxypropanoate dehydrogenase: rutE (ECIAI1_1053); 3-hydroxy acid dehydrogenase / malonic semialdehyde reductase: ydfG (ECIAI1_1558).

## Reaction sequence 5
(1) ADP => dADP. dADP + Thioredoxin disulfide + H2O <=> Thioredoxin + ADP (R02017, EC 1.17.4.1). Catalysed by ribonucleoside-diphosphate reductase alpha chain: nrdE, nrdA; ribonucleoside-diphosphate reductase beta chain: nrdF, nrdB.
(2) dADP => dATP. ATP + dADP <=> ADP + dATP (R01137, EC 2.7.4.6). Catalysed by nucleoside-diphosphate kinase: ndk.
(3) New starting compound: GDP => dGDP. dGDP + Thioredoxin disulfide + H2O <=> GDP + Thioredoxin (R02019, EC 1.17.4.1). Catalysed by ribonucleoside-diphosphate reductase alpha chain: nrdE, nrdA; ribonucleoside-diphosphate reductase beta chain: nrdF, nrdB.
(4) dGDP => dGTP. ATP + dGDP <=> ADP + dGTP (R01857, EC 2.7.4.6). Catalysed by nucleoside-diphosphate kinase: ndk.
(5) New starting compound: CDP => dCDP. dCDP + Thioredoxin disulfide + H2O <=> Thioredoxin + CDP (R02024, EC 1.17.4.1). Catalysed by ribonucleoside-diphosphate reductase alpha chain: nrdE, nrdA; ribonucleoside-diphosphate reductase beta chain: nrdF, nrdB.
(6) dCDP <=> dCTP. ATP + dCDP <=> ADP + dCTP (R02326, EC 2.7.4.6). Catalysed by nucleoside-diphosphate kinase: ndk.
(7) New starting compound: UDP => dUDP. Reaction R02018 (nrdE, nrdA, nrdF, nrdB), as in step 1 of reaction sequence 2.
(8) dUDP <=> dUTP. Reaction R02331 (ndk), as in step 2 of reaction sequence 2.

## Reaction sequence 6 (genes listed for only part of it)
(1) Uracil <=> 5,6-Dihydrouracil. 5,6-Dihydrouracil + NAD+ <=> Uracil + NADH + H+ (R00977, EC 1.3.1.1). Catalysed by dihydropyrimidine dehydrogenase (NAD+) subunit PreT: yeiT (ECIAI1_2223); dihydropyrimidine dehydrogenase (NAD+) subunit PreA: yeiA (ECIAI1_2224).
(2) 5,6-Dihydrouracil <=> 3-Ureidopropionate. 5,6-Dihydrouracil + H2O <=> 3-Ureidopropionate (R02269, EC 3.5.2.2). Catalysed by dihydropyrimidinase: hyuA (ECIAI1_2993).
(3) 3-Ureidopropionate => beta-Alanine. Reaction R00905. No gene is listed for this step.
(4) New starting compound: Thymine <=> (R)-5,6-Dihydrothymine. (R)-5,6-Dihydrothymine + NAD+ <=> Thymine + NADH + H+ (R11026, EC 1.3.1.1). Catalysed by dihydropyrimidine dehydrogenase (NAD+) subunit PreT: yeiT; dihydropyrimidine dehydrogenase (NAD+) subunit PreA: yeiA.
(5) (R)-5,6-Dihydrothymine <=> (R)-3-Ureidoisobutyrate. (R)-5,6-Dihydrothymine + H2O <=> (R)-3-Ureidoisobutyrate (R03055, EC 3.5.2.2). Catalysed by dihydropyrimidinase: hyuA.
(6) (R)-3-Ureidoisobutyrate => (R)-3-Amino-2-methylpropanoate. Reaction R04666. No gene is listed for this step.

## Further reactions
- Uracil => UMP. UMP + Diphosphate <=> Uracil + 5-Phospho-alpha-D-ribose 1-diphosphate (R00966, EC 2.4.2.9). Catalysed by uracil phosphoribosyltransferase: upp (ECIAI1_2550).
- UMP => Uridine. UMP + H2O <=> Uridine + Orthophosphate (R00963, EC 3.1.3.5, 3.1.3.-). Catalysed by 5'-nucleotidase: nagD (ECIAI1_0652); 5'/3'-nucleotidase: surE (ECIAI1_2845); pyrimidine 5'-nucleotidase: yjjG (ECIAI1_4596); 5'-nucleotidase / UDP-sugar diphosphatase: ushA (ECIAI1_0483).
- Uridine => UMP. ATP + Uridine <=> ADP + UMP (R00964, EC 2.7.1.48). Catalysed by uridine kinase: udk (ECIAI1_2142).
- Uracil <=> Pseudouridine 5'-phosphate. Uracil + D-Ribose 5-phosphate <=> Pseudouridine 5'-phosphate + H2O (R01055, EC 4.2.1.70). Catalysed by pseudouridylate synthase: yeiN (ECIAI1_2245).
- UMP => Uracil. UMP + H2O <=> Uracil + D-Ribose 5-phosphate (R12955, EC 3.2.2.10). Catalysed by pyrimidine/purine-5'-nucleotide nucleosidase: ygdH (ECIAI1_2905).
- Uridine => UMP. UTP + Uridine <=> UDP + UMP (R00967). Catalysed by uridine kinase: udk.
- Uridine => UMP. GTP + Uridine <=> GDP + UMP (R00968, EC 2.7.1.48). Catalysed by uridine kinase: udk.
- Uridine => UMP. ITP + Uridine <=> IDP + UMP (R00970). Catalysed by uridine kinase: udk.
- Uridine => Uracil. Uridine + H2O <=> Uracil + D-Ribose (R01080, EC 3.2.2.8). Catalysed by pyrimidine-specific ribonucleoside hydrolase: rihA (ECIAI1_0635); ribosylpyrimidine nucleosidase: rihB (ECIAI1_2242); non-specific riboncleoside hydrolase: rihC (ECIAI1_0031).
- Uridine <=> Uracil. Uridine + Orthophosphate <=> Uracil + alpha-D-Ribose 1-phosphate (R01876, EC 2.4.2.2, 2.4.2.3). Catalysed by uridine phosphorylase: udp (ECIAI1_4026); purine/pyrimidine-nucleoside phosphorylase: yaiE (ECIAI1_0391).
- Uridine => UMP. dGTP + Uridine <=> dGDP + UMP (R01880). Catalysed by uridine kinase: udk.
- Uridine => UMP. dTTP + Uridine <=> dTDP + UMP (R02097). Catalysed by uridine kinase: udk.
- Uridine => UMP. dCTP + Uridine <=> dCDP + UMP (R02327). Catalysed by uridine kinase: udk.
- Uridine => UMP. dUTP + Uridine <=> dUDP + UMP (R02332). Catalysed by uridine kinase: udk.
- dUMP => dUDP. ATP + dUMP <=> ADP + dUDP (R02098, EC 2.7.4.9). Catalysed by dTMP kinase: tmk.
- dUMP => Deoxyuridine. dUMP + H2O <=> Deoxyuridine + Orthophosphate (R02102, EC 3.1.3.5, 3.1.3.89, 3.1.3.-). Catalysed by 5'-nucleotidase: nagD; 5'/3'-nucleotidase: surE; 5'-deoxynucleotidase: yfbR (ECIAI1_2365); pyrimidine 5'-nucleotidase: yjjG; 5'-nucleotidase / UDP-sugar diphosphatase: ushA.
- Deoxyuridine => dUMP. ATP + Deoxyuridine <=> ADP + dUMP (R02099, EC 2.7.1.21). Catalysed by thymidine kinase: tdk (ECIAI1_1258).
- Deoxyuridine <=> Uracil. Deoxyuridine + Orthophosphate <=> Uracil + 2-Deoxy-D-ribose 1-phosphate (R02484, EC 2.4.2.3, 2.4.2.4). Catalysed by uridine phosphorylase: udp; thymidine phosphorylase: deoA (ECIAI1_4605).
- dTMP => Thymidine. dTMP + H2O <=> Thymidine + Orthophosphate (R01569, EC 3.1.3.5, 3.1.3.89, 3.1.3.-). Catalysed by 5'-nucleotidase: nagD; 5'/3'-nucleotidase: surE; 5'-deoxynucleotidase: yfbR; pyrimidine 5'-nucleotidase: yjjG; 5'-nucleotidase / UDP-sugar diphosphatase: ushA.
- Thymidine => dTMP. ATP + Thymidine <=> ADP + dTMP (R01567, EC 2.7.1.21). Catalysed by thymidine kinase: tdk.
- dTMP => Thymine. dTMP + H2O <=> Thymine + 2-Deoxy-D-ribose 1-phosphate (R12956, EC 3.2.2.10). Catalysed by pyrimidine/purine-5'-nucleotide nucleosidase: ygdH.
- Thymidine <=> Thymine + 2-Deoxy-D-ribose 1-phosphate. Thymidine + Orthophosphate <=> Thymine + 2-Deoxy-D-ribose 1-phosphate (R01570, EC 2.4.2.2, 2.4.2.4). Catalysed by thymidine phosphorylase: deoA; purine/pyrimidine-nucleoside phosphorylase: yaiE.
- dTTP => dTMP. dTTP + H2O <=> dTMP + Diphosphate (R11323, EC 3.6.1.9, 3.6.1.-). Catalysed by nucleoside triphosphate diphosphatase: mazG (ECIAI1_2889); nucleoside triphosphate pyrophosphatase: yhdE (ECIAI1_3389).
- Ureidoacrylate => Aminoacrylate + Carbamate. Ureidoacrylate + H2O <=> Aminoacrylate + Carbamate (R09980, EC 3.5.1.110). Catalysed by ureidoacrylate peracid hydrolase: rutB.
- UTP => UMP. UTP + H2O <=> UMP + Diphosphate (R00662, EC 3.6.1.9, 3.6.1.-). Catalysed by nucleoside triphosphate diphosphatase: mazG; nucleoside triphosphate pyrophosphatase: yhdE; UTP pyrophosphatase: ygjP (ECIAI1_3231).
- UTP => dUTP. UTP + Formate <=> dUTP + CO2 + H2O (R11635, EC 1.1.98.6). Catalysed by ribonucleoside-triphosphate reductase (formate): nrdD (ECIAI1_4470).
- CTP => CMP. CTP + H2O <=> CMP + Diphosphate (R00515, EC 3.6.1.65, 3.6.1.9, 3.6.1.-). Catalysed by nucleoside triphosphate diphosphatase: mazG; nucleoside triphosphate pyrophosphatase: yhdE; (d)CTP diphosphatase: nudG (ECIAI1_1820).
- CMP => Cytosine. CMP + H2O <=> Cytosine + D-Ribose 5-phosphate (R00510, EC 3.2.2.10). Catalysed by pyrimidine/purine-5'-nucleotide nucleosidase: ygdH.
- Cytosine => Uracil. Cytosine + H2O <=> Uracil + Ammonia (R00974, EC 3.5.4.1). Catalysed by cytosine/creatinine deaminase: codA (ECIAI1_0339).
- Cytosine <=> Cytidine. Cytidine + Orthophosphate <=> Cytosine + alpha-D-Ribose 1-phosphate (R02296, EC 2.4.2.2). Catalysed by purine/pyrimidine-nucleoside phosphorylase: yaiE.
- Cytidine => CMP. ATP + Cytidine <=> ADP + CMP (R00513, EC 2.7.1.48). Catalysed by uridine kinase: udk.
- CMP => Cytidine. CMP + H2O <=> Cytidine + Orthophosphate (R00511, EC 3.1.3.5, 3.1.3.-). Catalysed by 5'-nucleotidase: nagD; 5'/3'-nucleotidase: surE; pyrimidine 5'-nucleotidase: yjjG; 5'-nucleotidase / UDP-sugar diphosphatase: ushA.
- Cytidine => CMP. UTP + Cytidine <=> UDP + CMP (R00516). Catalysed by uridine kinase: udk.
- CMP <=> CDP. ATP + CMP <=> ADP + CDP (R00512, EC 2.7.4.25). Catalysed by CMP/dCMP kinase: cmk (ECIAI1_0951).
- dCTP => dCMP. dCTP + H2O <=> dCMP + Diphosphate (R01668, EC 3.6.1.65). Catalysed by (d)CTP diphosphatase: nudG.
- dCMP => Deoxycytidine. dCMP + H2O <=> Deoxycytidine + Orthophosphate (R01664, EC 3.1.3.5, 3.1.3.89, 3.1.3.-). Catalysed by 5'-nucleotidase: nagD; 5'/3'-nucleotidase: surE; 5'-deoxynucleotidase: yfbR; pyrimidine 5'-nucleotidase: yjjG; 5'-nucleotidase / UDP-sugar diphosphatase: ushA.
- dCMP <=> dCDP. ATP + dCMP <=> ADP + dCDP (R01665, EC 2.7.4.25). Catalysed by CMP/dCMP kinase: cmk.
- 2'-Deoxy-5-hydroxymethylcytidine-5'-diphosphate => 2'-Deoxy-5-hydroxymethylcytidine-5'-triphosphate. 2'-Deoxy-5-hydroxymethylcytidine-5'-diphosphate + ATP <=> 2'-Deoxy-5-hydroxymethylcytidine-5'-triphosphate + ADP (R00139, EC 2.7.4.6). Catalysed by nucleoside-diphosphate kinase: ndk.
- Deoxycytidine => Deoxyuridine. Deoxycytidine + H2O <=> Deoxyuridine + Ammonia (R02485, EC 3.5.4.5). Catalysed by cytidine deaminase: cdd (ECIAI1_2220).
- dCTP => dUTP. dCTP + H2O <=> dUTP + Ammonia (R02325, EC 3.5.4.13). Catalysed by dCTP deaminase: dcd (ECIAI1_2141).
- Cytidine => CMP. GTP + Cytidine <=> GDP + CMP (R00517, EC 2.7.1.48). Catalysed by uridine kinase: udk.
- Cytidine => CMP. dATP + Cytidine <=> dADP + CMP (R01548). Catalysed by uridine kinase: udk.
- Cytidine => Uridine. Cytidine + H2O <=> Uridine + Ammonia (R01878, EC 3.5.4.5). Catalysed by cytidine deaminase: cdd.
- Cytidine => CMP. dGTP + Cytidine <=> dGDP + CMP (R02091). Catalysed by uridine kinase: udk.
- Cytidine => Cytosine. Cytidine + H2O <=> Cytosine + D-Ribose (R02137, EC 3.2.2.8). Catalysed by pyrimidine-specific ribonucleoside hydrolase: rihA; ribosylpyrimidine nucleosidase: rihB; non-specific riboncleoside hydrolase: rihC.
- Cytidine => CMP. dCTP + Cytidine <=> dCDP + CMP (R02371). Catalysed by uridine kinase: udk.
- Cytidine => CMP. dUTP + Cytidine <=> dUDP + CMP (R02372). Catalysed by uridine kinase: udk.
- CTP => dCTP. CTP + Formate <=> dCTP + CO2 + H2O (R11636, EC 1.1.98.6). Catalysed by ribonucleoside-triphosphate reductase (formate): nrdD.
- 5-Methylcytosine => Thymine. 5-Methylcytosine + H2O <=> Thymine + Ammonia (R01411, EC 3.5.4.1). Catalysed by cytosine/creatinine deaminase: codA.
- Pseudouridine => Pseudouridine 5'-phosphate. ATP + Pseudouridine <=> ADP + Pseudouridine 5'-phosphate (R03315, EC 2.7.1.83). Catalysed by pseudouridine kinase: yeiC (ECIAI1_2246).
- 2',3'-Cyclic UMP => 3'-UMP. 2',3'-Cyclic UMP + H2O <=> 3'-UMP (R03538, EC 3.1.4.16). Catalysed by 2',3'-cyclic-nucleotide 2'-phosphodiesterase / 3'-nucleotidase: cpdB (ECIAI1_4447).
- 3'-UMP => Uridine. 3'-UMP + H2O <=> Uridine + Orthophosphate (R01877, EC 3.1.3.6). Catalysed by 2',3'-cyclic-nucleotide 2'-phosphodiesterase / 3'-nucleotidase: cpdB; 5'/3'-nucleotidase: surE.
- 2',3'-Cyclic CMP => 3'-CMP. 2',3'-Cyclic CMP + H2O <=> 3'-CMP (R03929, EC 3.1.4.16). Catalysed by 2',3'-cyclic-nucleotide 2'-phosphodiesterase / 3'-nucleotidase: cpdB.
- 3'-CMP => Cytidine. 3'-CMP + H2O <=> Cytidine + Orthophosphate (R02370, EC 3.1.3.6). Catalysed by 2',3'-cyclic-nucleotide 2'-phosphodiesterase / 3'-nucleotidase: cpdB; 5'/3'-nucleotidase: surE.

This pathway is Pyrimidine metabolism - Escherichia coli O8 IAI1 (commensal).
KEGG pathway ecr00240
Class: Metabolism > Nucleotide metabolism

## Modules complete in this genome
- De novo pyrimidine biosynthesis, glutamine (+ PRPP) => UMP (M00051)
- Pyrimidine ribonucleotide biosynthesis, UMP => UDP/UTP,CDP/CTP (M00052)
- Deoxyribonucleotide biosynthesis, ADP/GDP/CDP/UDP => dATP/dGTP/dCTP/dUTP (M00053)
- Pyrimidine deoxyribonucleotide biosynthesis, UDP => dTTP (M00938)
- Pyrimidine degradation, uracil => 3-hydroxypropanoate (M00939)
